211110.3 (emmamglass/PATHGENN): Thiamine metabolism
Organism: Streptococcus agalactiae NEM316
8 reactions and 7 genes.
The model file names no subsystems; reactions are grouped by the subsystem or pathway that their identifiers have in BiGG, VMH, KEGG or MetaCyc, so a group may be only a fragment of its pathway.
Identifiers like san:gbs0858 are KEGG genes, often of other species, which seem to stand in for this genome's matching genes.

1. Hydroxymethylpyrimidine Kinase (Phosphorylating), EC 2.7.1.49
   Toxopyrimidine + ATP <=> ADP + H+ + 4-Amino-5-phosphomethyl-2-methylpyrimidine  (cytosol)
   Genes: san:gbs0858

2. Hydroxymethylpyrimidine Phosphokinase, EC 2.7.4.7
   4-Amino-5-phosphomethyl-2-methylpyrimidine + ATP <=> 4-Amino-2-methyl-5-diphosphomethylpyrimidine + ADP  (cytosol)
   Genes: san:gbs0858

3. Tmp-Ppase, EC 2.5.1.3
   H+ + 4-Methyl-5--2-phosphoethyl-thiazole + 4-Amino-2-methyl-5-diphosphomethylpyrimidine <=> PPi + Thiamine phosphate  (cytosol)
   Genes: san:gbs0860

4. Rxnqt-4191.D, EC 3.1.3.-, 3.1.3.100, 3.1.3.2
   Thiamine phosphate + H2O => Thiamin + Phosphate + H+  (cytosol)
   Genes: psuu:Psuf_007680 or san:gbs1820

5. Thiamine Pyrophosphokinase, EC 2.7.6.2
   ATP + Thiamin <=> AMP + TPP + H+  (cytosol)
   Genes: san:gbs1818

6. Thiamin Diphosphate Phosphohydrolase, EC 3.6.1.15
   TPP + H2O <=> Phosphate + H+ + Thiamine phosphate  (cytosol)
   Genes: psuu:Psuf_007680 or san:gbs1820

7. Hydroxyethylthiazole Kinase, EC 2.7.1.50
   4-Methyl-5--2-hydroxyethyl-thiazole + ATP <=> 4-Methyl-5--2-phosphoethyl-thiazole + ADP + H+  (cytosol)
   Genes: san:gbs0859

8. Thiamin Hydrolase, EC 3.5.99.2
   Toxopyrimidine + 4-Methyl-5--2-hydroxyethyl-thiazole => H2O + Thiamin  (cytosol)
   Genes: san:gbs0857